A KEGG organism pathway
Organism: Dokdonella aquatica MW10 (Prokaryotes > Bacteria > other Gammaproteobacteria > Lysobacterales)
Projected from a reference pathway through KEGG orthologs, so not all of it need apply to this organism.
Only part of this genome's gene assignments is listed here.

## Reactions
D-erythro-1-(Imidazol-4-yl)glycerol 3-phosphate <=> 3-(Imidazol-4-yl)-2-oxopropyl phosphate. D-erythro-1-(Imidazol-4-yl)glycerol 3-phosphate <=> 3-(Imidazol-4-yl)-2-oxopropyl phosphate + H2O (R03457, EC 4.2.1.19). Catalysed by imidazoleglycerol-phosphate dehydratase / histidinol-phosphatase: hisB (ACQQ2N_19700).
3-(Imidazol-4-yl)-2-oxopropyl phosphate <=> L-Histidinol phosphate. L-Histidinol phosphate + 2-Oxoglutarate <=> 3-(Imidazol-4-yl)-2-oxopropyl phosphate + L-Glutamate (R03243, EC 2.6.1.9). Catalysed by histidinol-phosphate aminotransferase: hisC (ACQQ2N_15970), hisC (ACQQ2N_19705).
L-Histidinol phosphate <=> L-Histidinol. L-Histidinol phosphate + H2O <=> L-Histidinol + Orthophosphate (R03013, EC 3.1.3.15). Catalysed by imidazoleglycerol-phosphate dehydratase / histidinol-phosphatase: hisB.
L-Glutamate <=> L-Glutamyl-tRNA(Glu). tRNA(Glu) + L-Glutamate + ATP <=> L-Glutamyl-tRNA(Glu) + Diphosphate + AMP (R05578, EC 6.1.1.17). Catalysed by glutamyl-tRNA synthetase: gltX (ACQQ2N_16280).
L-Glutamyl-tRNA(Glu) <=> (S)-4-Amino-5-oxopentanoate. L-Glutamyl-tRNA(Glu) + NADPH + H+ <=> (S)-4-Amino-5-oxopentanoate + tRNA(Glu) + NADP+ (R04109, EC 1.2.1.70). Catalysed by glutamyl-tRNA reductase: hemA (ACQQ2N_11255).
Glycolate + Oxygen <=> Glyoxylate + Hydrogen peroxide (R00475, EC 1.1.3.15). Catalysed by glycolate dehydrogenase FAD-linked subunit: glcD (ACQQ2N_17125).
Glycine <=> Ammonia. Glycine + Tetrahydrofolate + NAD+ <=> 5,10-Methylenetetrahydrofolate + Ammonia + CO2 + NADH + H+ (R01221, EC 1.4.1.27). Catalysed by dihydrolipoyl dehydrogenase: lpdA (ACQQ2N_20975); glycine cleavage system T protein (aminomethyltransferase): gcvT (ACQQ2N_01670).
GTP <=> 2,5-Diamino-6-(5-phospho-D-ribosylamino)pyrimidin-4(3H)-one. GTP + 4 H2O <=> Formate + 2,5-Diamino-6-(5-phospho-D-ribosylamino)pyrimidin-4(3H)-one + 2 Orthophosphate (R00425, EC 3.5.4.25). Catalysed by 3,4-dihydroxy 2-butanone 4-phosphate synthase / GTP cyclohydrolase II: ribB (ACQQ2N_09905).
D-Ribulose 5-phosphate <=> L-3,4-Dihydroxybutan-2-one 4-phosphate. D-Ribulose 5-phosphate <=> L-3,4-Dihydroxybutan-2-one 4-phosphate + Formate (R07281, EC 4.1.99.12). Catalysed by 3,4-dihydroxy 2-butanone 4-phosphate synthase / GTP cyclohydrolase II: ribB.
L-Methionine <=> S-Adenosyl-L-methionine. Orthophosphate + Diphosphate + S-Adenosyl-L-methionine <=> ATP + L-Methionine + H2O (R00177, EC 2.5.1.6). Catalysed by S-adenosylmethionine synthetase: metK (ACQQ2N_14420).
2-Dehydro-3-deoxy-D-arabino-heptonate 7-phosphate <=> 3-Dehydroquinate. 2-Dehydro-3-deoxy-D-arabino-heptonate 7-phosphate <=> 3-Dehydroquinate + Orthophosphate (R03083, EC 4.2.3.4). Catalysed by 3-dehydroquinate synthase: aroB (ACQQ2N_00485).
Citrate <=> cis-Aconitate. Citrate <=> cis-Aconitate + H2O (R01325, EC 4.2.1.3). Catalysed by aconitate hydratase 2 / 2-methylisocitrate dehydratase: acnB (ACQQ2N_18150).
cis-Aconitate <=> Isocitrate. Isocitrate <=> cis-Aconitate + H2O (R01900, EC 4.2.1.3). Catalysed by aconitate hydratase 2 / 2-methylisocitrate dehydratase: acnB.
Isocitrate <=> Glyoxylate. Isocitrate <=> Succinate + Glyoxylate (R00479, EC 4.1.3.1). Catalysed by isocitrate/methylisocitrate lyase: aceA (ACQQ2N_05680).
Phenylpyruvate <=> L-Phenylalanine. L-Phenylalanine + 2-Oxoglutarate <=> Phenylpyruvate + L-Glutamate (R00694, EC 2.6.1.9). Catalysed by histidinol-phosphate aminotransferase: hisC.
Acetyl-CoA <=> Malonyl-CoA. ATP + Acetyl-CoA + HCO3- <=> ADP + Orthophosphate + Malonyl-CoA (R00742, EC 6.4.1.2). Catalysed by acetyl-CoA carboxylase, biotin carboxylase subunit: accC (ACQQ2N_02515).
Acetaldehyde <=> Acetate. Acetaldehyde + NADP+ + H2O <=> Acetate + NADPH + H+ (R00711, EC 1.2.1.-). Catalysed by aldehyde dehydrogenase: adh (ACQQ2N_11075).
Pyruvate <=> Phosphoenolpyruvate. ATP + Pyruvate <=> ADP + Phosphoenolpyruvate (R00200, EC 2.7.1.40). Catalysed by pyruvate kinase: pyk (ACQQ2N_19745).
Pyruvate <=> Acetyl-CoA. Pyruvate + CoA + NAD+ <=> Acetyl-CoA + CO2 + NADH + H+ (R00209, EC 1.2.1.104). Catalysed by dihydrolipoyl dehydrogenase: lpdA.
L-Tyrosine <=> 3-(4-Hydroxyphenyl)pyruvate. L-Tyrosine + 2-Oxoglutarate <=> 3-(4-Hydroxyphenyl)pyruvate + L-Glutamate (R00734, EC 2.6.1.9). Catalysed by histidinol-phosphate aminotransferase: hisC.
Menaquinone <=> Menaquinol. Menaquinone + H+ + NADH <=> Menaquinol + NAD+ (R02964, EC 1.6.5.2). Catalysed by NAD(P)H dehydrogenase (quinone): wrbA (ACQQ2N_11160).
Phylloquinol <=> Phylloquinone. Phylloquinone + NADH + H+ <=> Phylloquinol + NAD+ (R03816, EC 1.6.5.2). Catalysed by NAD(P)H dehydrogenase (quinone): wrbA.
2-Oxoglutarate <=> Succinyl-CoA. 2-Oxoglutarate + CoA + NAD+ <=> Succinyl-CoA + CO2 + NADH + H+ (R08549, EC 1.2.1.105). Catalysed by dihydrolipoyl dehydrogenase: lpdA.
L-Proline <=> (S)-1-Pyrroline-5-carboxylate. L-Proline + Quinone <=> (S)-1-Pyrroline-5-carboxylate + Hydroquinone (R01253, EC 1.5.5.2). Catalysed by RHH-type transcriptional regulator, proline utilization regulon repressor / proline dehydrogenase / delta 1-pyrroline-5-carboxylate dehydrogenase: putA (ACQQ2N_09425).
2-Oxoadipate <=> Glutaryl-CoA. 2-Oxoadipate + CoA + NAD+ <=> Glutaryl-CoA + CO2 + NADH + H+ (R01933, EC 1.2.1.-). Catalysed by dihydrolipoyl dehydrogenase: lpdA.
Succinate <=> Succinyl-CoA. ATP + Succinate + CoA <=> ADP + Orthophosphate + Succinyl-CoA (R00405, EC 6.2.1.5). Catalysed by succinyl-CoA synthetase alpha subunit: sucD (ACQQ2N_13960); succinyl-CoA synthetase beta subunit: sucC (ACQQ2N_13955).
Sulfate <=> Adenylyl sulfate. ATP + Sulfate <=> Diphosphate + Adenylyl sulfate (R00529, EC 2.7.7.4). Catalysed by sulfate adenylyltransferase subunit 2: cysD (ACQQ2N_17660).
5'-Phosphoribosyl-N-formylglycinamide <=> 2-(Formamido)-N1-(5'-phosphoribosyl)acetamidine. ATP + 5'-Phosphoribosyl-N-formylglycinamide + L-Glutamine + H2O <=> ADP + Orthophosphate + 2-(Formamido)-N1-(5'-phosphoribosyl)acetamidine + L-Glutamate (R04463, EC 6.3.5.3). Catalysed by phosphoribosylformylglycinamidine synthase: purL (ACQQ2N_10265).
2-(Formamido)-N1-(5'-phosphoribosyl)acetamidine <=> Aminoimidazole ribotide. ATP + 2-(Formamido)-N1-(5'-phosphoribosyl)acetamidine <=> ADP + Orthophosphate + Aminoimidazole ribotide (R04208, EC 6.3.3.1). Catalysed by phosphoribosylformylglycinamidine cyclo-ligase: purM (ACQQ2N_13750).
Ethanol <=> Acetaldehyde. Ethanol + 2 Ferricytochrome cL <=> Acetaldehyde + 2 Ferrocytochrome cL + 2 H+ (R09127, EC 1.1.2.7). Catalysed by methanol dehydrogenase (cytochrome c) subunit 1: ACQQ2N_03890.
(S)-3-Methyl-2-oxopentanoic acid + Enzyme N6-(lipoyl)lysine <=> [Dihydrolipoyllysine-residue (2-methylpropanoyl)transferase] S-(2-methylbutanoyl)dihydrolipoyllysine + CO2 (R04225, EC 1.2.4.4). Catalysed by 2-oxoisovalerate dehydrogenase E1 component subunit alpha: pdhA (ACQQ2N_09975).
Enzyme N6-(dihydrolipoyl)lysine + NAD+ <=> Enzyme N6-(lipoyl)lysine + NADH + H+ (R07618, EC 1.8.1.4). Catalysed by dihydrolipoyl dehydrogenase: lpdA.

Name of this pathway: Biosynthesis of secondary metabolites - Dokdonella aquatica MW10
KEGG pathway daqt01110
Class: Pathway map
